iAF1260 (Alef125/Biology), a genome-scale metabolic model of an organism or community that the file does not name: subsystems with one or two reactions
The model file names no subsystems; reactions are grouped by the subsystem or pathway that their identifiers have in BiGG, VMH, KEGG or MetaCyc, so a group may be only a fragment of its pathway.

Alternate Carbon
1. Aconitate isomerase (spontaneous) (ACONIs_f), EC 5.3.3.7
   acon-T <-> acon-C  (cytosol)
2. Trans-aconitate methyltransferase (ACONMT), EC 2.1.1.144
   S-Adenosyl-L-methionine + acon-T -> E-3-carboxy-2-pentenedioate 6-methyl ester + S-Adenosyl-L-homocysteine  (cytosol)

Biomass and maintenance functions
1. ATP maintenance requirement (ATPM), EC 3.6.1.15, 3.6.1.3, 3.6.1.5
   ATP C10H12N5O13P3 + H2O -> ADP C10H12N5O10P2 + H+ + Phosphate  (cytosol)
2. Nucleoside-triphosphatase (ATP) (NTP1), EC 3.6.1.15, 3.6.1.3, 3.6.1.5
   ATP C10H12N5O13P3 + H2O -> ADP C10H12N5O10P2 + H+ + Phosphate  (cytosol)

Glycine, serine and threonine metabolism
1. Betaine-aldehyde dehydrogenase (BETALDHx), EC 1.2.1.8
   Betaine aldehyde + H2O + NAD+ -> Glycine betaine + 2 H+ + NADH  (cytosol)

Alternate Carbon and Nitrogen source, Amines and Polyamines Metabolism
1. Betaine-aldehyde dehydrogenase (BETALDHy), EC 1.2.1.8
   Betaine aldehyde + H2O + NADP+ -> Glycine betaine + 2 H+ + NADPH  (cytosol)

ROS Detoxification
1. Catalase (CAT), EC 1.11.1.21, 1.11.1.6
   2 Hydrogen peroxide -> 2 H2O + O2  (cytosol)
2. Superoxide dismutase (SPODM), EC 1.15.1.1
   2 H+ + 2 Superoxide anion -> Hydrogen peroxide + O2  (cytosol)

Sulfite metabolism
1. Cyanide sulfurtransferase (CYANST), EC 2.8.1.1
   Hydrogen cyanide + Thiosulfate -> Sulfite + Thiocyanate + H+  (cytosol) Closed in the default model.

Butanoate metabolism
1. HCO3 equilibration reaction (HCO3E_f), EC 4.2.1.1
   CO2 + H2O <-> H+ + Bicarbonate  (cytosol)

Fatty acid oxidation
1. HDCOAI
   Hexadecenoyl-CoA (n-C16:1CoA) -> Trans-Hexadec-2-enoyl-CoA  (cytosol)

Ubiquinone and other terpenoid-quinone biosynthesis
1. ICHORSi
   Chorismate -> Isochorismate  (cytosol)

Propanoate metabolism
1. MICITD
   Cis-2-Methylaconitate + H2O -> Methylisocitrate  (cytosol)

Respiration
1. PPK2r_f
   ATP C10H12N5O13P3 + Diphosphate <-> ADP C10H12N5O10P2 + Inorganic triphosphate  (cytosol)
2. PPKr_f
   ATP C10H12N5O13P3 + Phosphate <-> ADP C10H12N5O10P2 + Diphosphate  (cytosol)

Purine synthesis
1. PRASCS
   5-amino-1-(5-phospho-D-ribosyl)imidazole-4-carboxylate + asp-L + ATP C10H12N5O13P3 -> (S)-2-[5-Amino-1-(5-phospho-D-ribosyl)imidazole-4-carboxamido]succinate + ADP C10H12N5O10P2 + H+ + Phosphate  (cytosol)

Selenoamino acid metabolism
1. Selenophosphate synthase (SELNPS), EC 2.7.9.3
   Selenide + ATP C10H12N5O13P3 + H2O -> AMP C10H12N5O7P + Phosphate + Selenophosphate  (cytosol)

Sulfur metabolism
1. SULRi
   5 H+ + 3 NADPH + Sulfite -> 3 H2O + Hydrogen sulfide + 3 NADP+  (cytosol)

Cofactor and Prosthetic Group Metabolism
1. Hydrogen peroxide reductase (thioredoxin) (THIORDXi), EC 1.11.1.15, 1.11.1.16
   Hydrogen peroxide + Reduced thioredoxin -> 2 H2O + Oxidized thioredoxin  (cytosol)

Glycine, serine, alanine, and threonine metabolism
1. THRA2i
   athr-L -> Acetaldehyde + Glycine  (cytosol)
2. THRAi
   thr-L -> Acetaldehyde + Glycine  (cytosol)

Nucleotides and nucleic acids
1. Uricase (URIC), EC 1.7.3.3
   Urate C5H4N4O3 + 2 H2O + O2 -> Allantoin + CO2 + Hydrogen peroxide  (cytosol)